Cardiolipin Biosynthesis CL(20:2(11Z,14Z)/22:5(4Z,7Z,10Z,13Z,16Z)/20:5(5Z,8Z,11Z,14Z,17Z)/20:5(5Z,8Z,11Z,14Z,17Z)) (SMP0253672)

Organism: Homo sapiens
Category: Metabolite Pathway / Metabolic

Description:
Cardiolipin (CL) is an important component of the inner mitochondrial membrane where it constitutes about 20% of the total lipid composition. It is essential for the optimal function of numerous enzymes that are involved in mitochondrial energy metabolism (Wikipedia). Cardiolipin biosynthesis occurs mainly in the mitochondria, but there also exists an alternative synthesis route for CDP-diacylglycerol that takes place in the endoplasmic reticulum. This second route may supplement this pathway. All membrane-localized enzymes are coloured dark green in the image. First, dihydroxyacetone phosphate (or glycerone phosphate) from glycolysis is used by the cytosolic enzyme glycerol-3-phosphate dehydrogenase [NAD(+)] to synthesize sn-glycerol 3-phosphate. Second, the mitochondrial outer membrane enzyme glycerol-3-phosphate acyltransferase esterifies an acyl-group to the sn-1 position of sn-glycerol 3-phosphate to form 1-acyl-sn-glycerol 3-phosphate (lysophosphatidic acid or LPA). Third, the enzyme 1-acyl-sn-glycerol-3-phosphate acyltransferase converts LPA into phosphatidic acid (PA or 1,2-diacyl-sn-glycerol 3-phosphate) by esterifying an acyl-group to the sn-2 position of the glycerol backbone. PA is then transferred to the inner mitochondrial membrane to continue cardiolipin synthesis. Fourth, magnesium-dependent phosphatidate cytidylyltransferase catalyzes the conversion of PA into CDP-diacylglycerol. Fifth, CDP-diacylglycerol--glycerol-3-phosphate 3-phosphatidyltransferase synthesizes phosphatidylglycerophosphate (PGP). Sixth, phosphatidylglycerophosphatase and protein-tyrosine phosphatase dephosphorylates PGP to form phosphatidylglycerol (PG). Last, cardiolipin synthase catalyzes the synthesis of cardiolipin by transferring a phosphatidyl group from a second CDP-diacylglycerol to PG. It requires a divalent metal cation cofactor.

Proteins:
Glycerol-3-phosphate dehydrogenase [NAD(+)], cytoplasmic (GPD1, P21695); 1-Acyl-sn-glycerol-3-phosphate acyltransferase epsilon (AGPAT5, Q9NUQ2); Phosphatidate cytidylyltransferase 2 (CDS2, O95674); CDP-diacylglycerol--glycerol-3-phosphate 3-phosphatidyltransferase, mitochondrial (PGS1, Q32NB8); Phosphatidylglycerophosphatase and protein-tyrosine phosphatase 1 (PTPMT1, Q8WUK0); Cardiolipin synthase (CRLS1, Q9UJA2); Glycerol-3-phosphate acyltransferase

Genes in the diagram:
GPAM

Metabolites:
CDP-DG(20:5(5Z,8Z,11Z,14Z,17Z)/20:5(5Z,8Z,11Z,14Z,17Z)); Coenzyme A; Cytidine monophosphate; Cytidine triphosphate; Dihydroxyacetone phosphate; Eicosadienoyl-CoA; Glycerol 3-phosphate; Hydrogen Ion; LysoPA(20:2(11Z,14Z)/0:0); NAD; NADH; Osbondoyl-CoA; PA(20:2(11Z,14Z)/22:5(4Z,7Z,10Z,13Z,16Z)); PG(16:0/16:0); Phosphate; Pyrophosphate; Water

Reactions among these elements:
1. Dihydroxyacetone phosphate + NADH => Glycerol 3-phosphate + NAD; enzyme: Glycerol-3-phosphate dehydrogenase [NAD(+)], cytoplasmic (GPD1)
2. Eicosadienoyl-CoA + Glycerol 3-phosphate => Coenzyme A + LysoPA(20:2(11Z,14Z)/0:0); enzyme: Glycerol-3-phosphate acyltransferase (GPAM)
3. LysoPA(20:2(11Z,14Z)/0:0) + Osbondoyl-CoA => Coenzyme A + PA(20:2(11Z,14Z)/22:5(4Z,7Z,10Z,13Z,16Z)); enzyme: 1-Acyl-sn-glycerol-3-phosphate acyltransferase epsilon

References:
PMID 16678169, PMID 21173190, PMID 22409430, PMID 16460752, PMID 24549054, PMID 7772607, PMID 14702039, PMID 17974005